Pentose and glucuronate interconversions in Rhodobacter sphaeroides (strain ATCC 17023 / 2.4.1 / NCIB 8253 / DSM 158)
Subsystem of Path2Models BMID000000140612, a genome-scale metabolic model of Rhodobacter sphaeroides (strain ATCC 17023 / 2.4.1 / NCIB 8253 / DSM 158). It holds 15 reactions and 27 genes.
The model assigns no subsystems; reactions are grouped by the KEGG pathway of their KEGG reaction, so a group may be only a fragment of its pathway. Arrows are two-way because the pipeline did not curate directions.

reaction | equation | compartment | EC | gene rule | PMID
MNXR4653_i: D-Ribulose-5-phosphate 3-epimerase | D-xylulose 5-phosphate(2-) ⇌ D-ribulose 5-phosphate(2-) | intracellular | 5.1.3.1 | RSP_2864 or MetaCyc_GJAS_1411_MONOMER | -
MNXR35612_i: ATP:D-ribulose 5-phosphotransferase | H(+) + D-ribulose 5-phosphate(2-) + ADP ⇌ ATP + D-Ribulose | intracellular | 2.7.1.16, 2.7.1.47 | RSP_3705 | -
MNXR35655_i: Ribitol:NAD+ 2-oxidoreductase | H(+) + NADH(2-) + D-Ribulose ⇌ D-ribitol + NAD(+) | intracellular | 1.1.1.56 | RSP_3704 | -
MNXR24865_i: UDP-glucose:NAD+ 6-oxidoreductase | H2O + UDP-D-glucose(2-) + 2 NAD(+) ⇌ 3 H(+) + 2 NADH(2-) + UDP-alpha-D-glucuronate(3-) | intracellular | 1.1.1.22 | RSP_0653 or MetaCyc_GJAS_2317_MONOMER | -
MNXR3421_i: D-Mannonate:NAD+ 5-oxidoreductase | H(+) + NADH(2-) + D-fructuronate ⇌ D-mannonate + NAD(+) | intracellular | 1.1.1.57 | RSP_0480 | -
MNXR3617_i: D-mannonate hydro-lyase | H2O + 2-dehydro-3-deoxy-D-gluconate ⇌ D-mannonate | intracellular | 4.2.1.8 | RSP_0773 or MetaCyc_GJAS_2442_MONOMER | -
MNXR6834_i: 2-Dehydro-3-deoxy-D-gluconate:NAD+ 5-oxidoreductase | H(+) + NADH(2-) + 3-deoxy-D-glycero-hexo-2,5-diulosonate ⇌ 2-dehydro-3-deoxy-D-gluconate + NAD(+) | intracellular | 1.1.1.125, 1.1.1.127 | RSP_0481 or MetaCyc_GJAS_2140_MONOMER | -
MNXR686_i: D-altronate hydro-lyase (2-dehydro-3-deoxy-D-gluconate-forming) | H2O + 2-dehydro-3-deoxy-D-gluconate ⇌ D-altronate | intracellular | 4.2.1.7 | RSP_1610 or MetaCyc_GJAS_196_MONOMER | -
MNXR35620_i: ATP:D-xylulose 5-phosphotransferase | H(+) + D-xylulose 5-phosphate(2-) + ADP ⇌ ATP + D-Xylulose | intracellular | 2.7.1.17 | RSP_1177 | -
MNXR32596_i: D-xylose aldose-ketose-isomerase | D-xylose ⇌ D-Xylulose | intracellular | 5.3.1.5 | RSP_1176 | -
MNXR37123_i: UTP:alpha-D-glucose-1-phosphate uridylyltransferase | H(+) + diphosphate(3-) + UDP-D-glucose(2-) ⇌ H(+) + UTP (3-) + alpha-D-glucose 1-phosphate(2-) | intracellular | 2.7.7.9 | RSP_1159 or RSP_2565 or MetaCyc_GJAS_1183_MONOMER or MetaCyc_GJAS_2840_MONOMER | -
MNXR2849_i: D-glucuronate aldose-ketose-isomerase | D-glucopyranuronate ⇌ D-fructuronate | intracellular | 5.3.1.12 | RSP_0488 | -
MNXR55612_i: D-Galacturonate aldose-ketose-isomerase | D-Tagaturonate ⇌ alpha-D-galacturonate | intracellular | 5.3.1.12 | RSP_0488 | -
MNXR6566_i: 5-Dehydro-4-deoxy-D-glucuronate ketol-isomerase | 5-dehydro-4-deoxy-D-glucuronate ⇌ 3-deoxy-D-glycero-hexo-2,5-diulosonate | intracellular | 5.3.1.17 | RSP_0482 or MetaCyc_GJAS_2141_MONOMER | -
MNXR5727_i: 2,5-dioxopentanoate:NADP+ 5-oxidoreductase | H2O + NADP(+) + 2,5-dioxopentanoate ⇌ 2 H(+) + 2-oxoglutarate + NADPH | intracellular | 1.2.1.-, 1.2.1.26, 1.2.1.3 | RSP_1292 or RSP_1507 or RSP_2372 or RSP_3740 or RSP_4003 | -